Path2Models BMID000000140962: Folate biosynthesis
Organism: Geobacter uraniireducens (strain Rf4)
24 reactions and 19 genes.
The model assigns no subsystems; reactions are grouped by the KEGG pathway of their KEGG reaction, so a group may be only a fragment of its pathway. Arrows are two-way because the pipeline did not curate directions.

- H(+) + NADH(2-) + folate ⇌ dihydrofolate(2-) + NAD(+) in the intracellular. dihydrofolate:NAD+ oxidoreductase (EC 1.5.1.3), encoded by Gura_0932. KEGG R02235.
- H(+) + NADH(2-) + dihydrofolate(2-) ⇌ (6S)-5,6,7,8-tetrahydrofolate + NAD(+) in the intracellular. 5,6,7,8-tetrahydrofolate:NAD+ oxidoreductase (EC 1.5.1.3), encoded by Gura_0932. KEGG R00936.
- 2 H(+) + 2 NADH(2-) + folate ⇌ (6S)-5,6,7,8-tetrahydrofolate + 2 NAD(+) in the intracellular. 5,6,7,8-tetrahydrofolate:NAD+ oxidoreductase (EC 1.5.1.3), encoded by Gura_0932. KEGG R00937.
- H(+) + dihydrofolate(2-) + NADPH ⇌ NADP(+) + (6S)-5,6,7,8-tetrahydrofolate in the intracellular. 5,6,7,8-tetrahydrofolate:NADP+ oxidoreductase (EC 1.5.1.3), encoded by Gura_0932 or MetaCyc_GI6A_941_MONOMER. KEGG R00939.
- H(+) + NADPH + folate ⇌ dihydrofolate(2-) + NADP(+) in the intracellular. dihydrofolate:NADP+ oxidoreductase (EC 1.5.1.3), encoded by Gura_0932. KEGG R02236.
- H(+) + dihydrofolate(2-) + ADP + phosphate ⇌ ATP + L-glutamate + 7,8-dihydropteroate in the intracellular. 7,8-dihydropteroate:L-glutamate ligase (ADP-forming) (EC 6.3.2.12, 6.3.2.17), encoded by Gura_3277 or MetaCyc_GI6A_3325_MONOMER. KEGG R02237.
- 2-Amino-4-hydroxy-6-hydroxymethyl-7,8-dihydropteridine diphosphate + 4-aminobenzoate ⇌ diphosphate(3-) + 7,8-dihydropteroate in the intracellular. 2-amino-4-hydroxy-6-hydroxymethyl-7,8-dihydropteridine-diphosphate:4-aminobenzoate 2-amino-4-hydroxydihydropteridine-6-methenyltransferase (EC 2.5.1.15), encoded by Gura_2733 or MetaCyc_GI6A_2774_MONOMER. KEGG R03067.
- H2O + 7,8-dihydropteroate ⇌ 4-aminobenzoate + 2-amino-6-(hydroxymethyl)-7,8-dihydropteridin-4-ol in the intracellular. 2-amino-4-hydroxy-6-hydroxymethyl-7,8-dihydropteridine:4-aminobenzoate 2-amino-4-hydroxydihydropteridine-6-methenyltransferase (EC 2.5.1.15), encoded by Gura_2733. KEGG R03066.
- H(+) + 2-Amino-4-hydroxy-6-hydroxymethyl-7,8-dihydropteridine diphosphate + AMP ⇌ ATP + 2-amino-6-(hydroxymethyl)-7,8-dihydropteridin-4-ol in the intracellular. ATP:2-amino-4-hydroxy-6-hydroxymethyl-7,8-dihydropteridine 6'-pyrophosphotransferase (EC 2.7.6.3), encoded by Gura_0703 or MetaCyc_GI6A_712_MONOMER. KEGG R03503.
- 7,8-dihydroneopterin ⇌ glycolaldehyde + 2-amino-6-(hydroxymethyl)-7,8-dihydropteridin-4-ol in the intracellular. 2-amino-4-hydroxy-6-(D-erythro-1,2,3-trihydroxypropyl)-7,8-dihydropteridine glycolaldehyde-lyase (EC 4.1.2.25), no gene assigned. KEGG R03504.
- H(+) + pyruvate + 4-aminobenzoate ⇌ 4-amino-4-deoxychorismate(1-) in the intracellular. 4-amino-4-deoxychorismate pyruvate-lyase (EC 4.1.3.38), encoded by Gura_0607 or MetaCyc_GI6A_614_MONOMER. KEGG R05553.
- chorismate(2-) + L-glutamine zwitterion ⇌ 4-amino-4-deoxychorismate(1-) + L-glutamate in the intracellular. chorismate:L-glutamine aminotransferase (EC 2.6.1.85), encoded by Gura_0607 or MetaCyc_GI6A_614_MONOMER or MetaCyc_GI6A_1234_MONOMER. KEGG R01716.
- Tetrahydrofolyl-[Glu](n) + ATP + L-glutamate ⇌ Tetrahydrofolyl-[Glu](n) + ADP + phosphate in the intracellular. Tetrahydrofolyl-[Glu](n):L-glutamate gamma-ligase (ADP-forming) (EC 6.3.2.17), encoded by Gura_3277. KEGG R04241.
- ATP + (6S)-5,6,7,8-tetrahydrofolate + L-glutamate ⇌ a tetrahydrofolate-glutamate + ADP + phosphate in the intracellular. Tetrahydrofolate:L-glutamate gamma-ligase (ADP-forming) (EC 6.3.2.17), encoded by Gura_3277. KEGG R00942.
- H2O + GTP ⇌ diphosphate(3-) + cyclic pyranopterin monophosphate hydrate in the intracellular. GTP 8,9-lyase (cyclic pyranopterin monophosphate-forming) (EC 4.1.99.18), encoded by Gura_2419 or Gura_3540 or Gura_3571. KEGG R09394.
- cyclic pyranopterin monophosphate hydrate + 2 a sulfur acceptor ⇌ Molybdopterin in the intracellular. R09395, encoded by Gura_3545. KEGG R09395.
- H2O + 7,8-dihydroneopterin 3'-triphosphate(4-) ⇌ H(+) + diphosphate(3-) + 7,8-dihydroneopterin 3'-phosphate(2-) in the intracellular. R04638 (EC 3.6.1.-, 3.6.1.n4), no gene assigned. KEGG R04638.
- phosphate + 7,8-dihydroneopterin ⇌ 7,8-dihydroneopterin 3'-phosphate(2-) + H2O in the intracellular. R04621 (EC 3.6.1.-), no gene assigned. KEGG R04621.
- 2 H(+) + 2 NADPH + folate ⇌ 2 NADP(+) + (6S)-5,6,7,8-tetrahydrofolate in the intracellular. 5,6,7,8-tetrahydrofolate:NADP+ oxidoreductase (EC 1.5.1.3), encoded by Gura_0932. KEGG R00940.
- 3 H(+) + 7-cyano-7-deazaguanine + 2 NADPH ⇌ 7-ammoniomethyl-7-deazaguanine + 2 NADP(+) in the intracellular. 7-aminomethyl-7-carbaguanine:NADP+ oxidoreductase (EC 1.7.1.13), no gene assigned. KEGG R07605.
- H(+) + H2O + 7-cyano-7-deazaguanine + ADP + phosphate ⇌ NH4(+) + ATP + 7-carboxy-7-deazaguanine in the intracellular. 7-carboxy-7-carbaguanine:ammonia ligase (ADP-forming) (EC 6.3.4.20), encoded by Gura_4046. KEGG R09978.
- 3 H2O + 7,8-dihydroneopterin 3'-triphosphate(4-) ⇌ 2 H(+) + 3 phosphate + 7,8-dihydroneopterin in the intracellular. 2-Amino-4-hydroxy-6-(erythro-1,2,3-trihydroxypropyl) dihydropteridine triphosphate phosphohydrolase (alkaline optimum) (EC 3.1.3.1), encoded by Gura_2889. KEGG R04620.
- H(+) + triphosphate(4-) + 6-pyruvoyl-5,6,7,8-tetrahydropterin ⇌ H(+) + 7,8-dihydroneopterin 3'-triphosphate(4-) in the intracellular. 2-amino-4-hydroxy-6-(erythro-1,2,3-trihydroxypropyl) dihydropteridine triphosphate lyase (EC 4.2.3.12), encoded by Gura_2121 or MetaCyc_GI6A_2149_MONOMER. KEGG R04286.
- H(+) + H2O + 7,8-dihydroneopterin 3'-triphosphate(4-) ⇌ 2 H(+) + 6-carboxy-5,6,7,8-tetrahydropterin + triphosphate(4-) + acetaldehyde in the intracellular. 7,8-dihydroneopterin 3'-triphosphate acetaldehyde-lyase (6-carboxy-5,6,7,8-tetrahydropterin and triphosphate-forming) (EC 4.1.2.50), encoded by Gura_2121. KEGG R09959.